Glycine and Serine Metabolism in Megasphaera elsdenii 14 14
Subsystem of EMBL GEMs Megasphaera elsdenii 14 14, a genome-scale metabolic model of Megasphaera elsdenii 14 14. It holds 6 reactions and 10 genes.
The model file names no subsystems; reactions are grouped by the subsystem or pathway that their identifiers have in BiGG, VMH, KEGG or MetaCyc, so a group may be only a fragment of its pathway.

1. Glycerate kinase, EC 2.7.1.31
   ATP + (R)-Glycerate => D-Glycerate 2-phosphate + ADP + H+  (cytosol)
   Genes: WP_054336890.1

2. Phosphoglycerate dehydrogenase, EC 1.1.1.95
   3-Phospho-D-glycerate + NAD+ => 3-Phosphohydroxypyruvate + H+ + NADH  (cytosol)
   Genes: WP_014015179.1 or WP_014015860.1 or WP_022497062.1

3. Phosphoserine transaminase, EC 2.6.1.52
   3-Phosphohydroxypyruvate + L-Glutamate => 2-Oxoglutarate + O-Phospho-L-serine  (cytosol)
   Genes: WP_014015859.1

4. Phosphoserine phosphatase (L-serine), EC 3.1.3.3
   H2O + O-Phospho-L-serine => Phosphate + L-Serine  (cytosol)
   Genes: WP_014016854.1

5. L-serine deaminase, EC 4.3.1.19
   L-Serine => Ammonium + Pyruvate  (cytosol)
   Genes: WP_036204928.1 or (WP_014015259.1 and WP_054335939.1)

6. D-serine deaminase, EC 4.3.1.18
   D-Serine => Ammonium + Pyruvate  (cytosol)
   Genes: WP_054335976.1